L_lactis_3A (DriesClose/Validation-PaRMMoSaHN): glutaminyl-tRNAgln biosynthesis via transamidation
Organism: an organism or community that the file does not name
3 reactions and 3 genes.

- H2O + L-Glutamine => L-Glutamate + NH3 in the cytosol. L-Glutamine amidohydrolase (EC 3.5.1.38, 3.5.1.2), encoded by EABAIN_06415 and EABAIN_07905. KEGG R00256; MetaNetX MNXR100030.
- ATP + L-Glutamate + tRNA-Glu => PPi + H+ + AMP + L-Glutamyl-tRNA-Glu in the cytosol. L-Glutamate:tRNA(Glu) ligase (AMP-forming) (EC 6.1.1.17), encoded by EABAIN_11390. KEGG R05578; MetaNetX MNXR100295.
- H2O + D-Glutamine => NH3 + D-Glutamate in the cytosol. D-Glutamine amidohydrolase (EC 3.5.1.38, 3.5.1.2), encoded by EABAIN_06415 and EABAIN_07905. KEGG R01579; MetaNetX MNXR107063.

Genes: EABAIN_06415, EABAIN_07905, EABAIN_11390